Pyruvate metabolism in Corynebacterium argentoratense DSM 44202
Subsystem of KBase model GCF_000590555.1, a genome-scale metabolic model of Corynebacterium argentoratense DSM 44202. It holds 4 reactions and 5 genes.
The model file names no subsystems; reactions are grouped by the subsystem or pathway that their identifiers have in BiGG, VMH, KEGG or MetaCyc, so a group may be only a fragment of its pathway.

reaction | equation | compartment | EC | gene rule | PMID
(S)-Lactate:ferricytochrome-c 2-oxidoreductase | 2 Cytochrome c3+ + L-Lactate <=> Pyruvate + 2 H+ + 2 Cytochrome c2+ | cytosol | 1.1.2.3 | CARG_RS09090 and CARG_RS00480 and CARG_RS09525 | -
(R)-S-Lactoylglutathione hydrolase | H2O + (R)-S-Lactoylglutathione => GSH + H+ + D-Lactate | cytosol | 3.1.2.6 | CARG_RS05220 | -
acetyl-CoA:glyoxylate C-acetyltransferase (thioester-hydrolysing, carboxymethyl-forming) | H2O + Acetyl-CoA + Glyoxalate => CoA + H+ + L-Malate | cytosol | 2.3.3.9, 4.1.3.2 | - | -
(S)-Malate:(acceptor) oxidoreductase | FAD + H+ + L-Malate <=> Oxaloacetate + FADH2 | cytosol | 1.1.5.4 | mqo [CARG_RS05795] | -

Genes: mqo, CARG_RS09090, CARG_RS00480, CARG_RS09525, CARG_RS05220